Ascorbate and aldarate metabolism in Rahnella aquatilis HX2
Subsystem of Path2Models BMID000000141968, a genome-scale metabolic model of Rahnella aquatilis HX2. It holds 13 reactions and 20 genes.
The model assigns no subsystems; reactions are grouped by the KEGG pathway of their KEGG reaction, so a group may be only a fragment of its pathway. Arrows are two-way because the pipeline did not curate directions.

1. L-ribulose-5-phosphate 4-epimerase, EC 5.1.3.4
   D-xylulose 5-phosphate(2-) ⇌ L-ribulose 5-phosphate(2-)  (intracellular)
   Genes: Q7S_12915 or Q7S_01110

2. L-ribulose-5-phosphate 3-epimerase, EC 5.-.-.-, 5.1.3.1, 5.1.3.22
   L-xylulose 5-phosphate(2-) ⇌ L-ribulose 5-phosphate(2-)  (intracellular)
   Genes: Q7S_01105

3. 3-Dehydro-L-gulonate:NADP+ 2-oxidoreductase, EC 1.1.1.130
   H(+) + NADPH + 2,3-diketogulonate ⇌ NADP(+) + 3-dehydro-L-gulonate  (intracellular)
   Genes: Q7S_05145

4. 3-Dehydro-L-gulonate:NAD+ 2-oxidoreductase, EC 1.1.1.130
   H(+) + NADH(2-) + 2,3-diketogulonate ⇌ 3-dehydro-L-gulonate + NAD(+)  (intracellular)
   Genes: Q7S_05145

5. UDP-glucose:NAD+ 6-oxidoreductase, EC 1.1.1.22
   H2O + UDP-D-glucose(2-) + 2 NAD(+) ⇌ 3 H(+) + 2 NADH(2-) + UDP-alpha-D-glucuronate(3-)  (intracellular)
   Genes: Q7S_13180

6. R07671, EC 2.7.1.69
   ascorbate + Protein N(pi)-phospho-L-histidine ⇌ Protein histidine + L-ascorbate-6-phosphate  (intracellular)
   Genes: Q7S_00785 or Q7S_00790 or Q7S_00795 or Q7S_01085 or Q7S_01090 or Q7S_01095 or Q7S_05980 or Q7S_05985 or Q7S_05990 or Q7S_24291

7. R07677, EC 3.1.1.-
   H2O + L-ascorbate-6-phosphate ⇌ H(+) + 3-dehydro-L-gulonate 6-phosphate  (intracellular)
   Genes: Q7S_01080

8. 3-dehydro-L-gulonate-6-phosphate carboxy-lyase, EC 4.1.1.85
   H(+) + 3-dehydro-L-gulonate 6-phosphate ⇌ L-xylulose 5-phosphate(2-) + CO(2)  (intracellular)
   Genes: Q7S_01100

9. R03277, EC 4.1.2.20
   pyruvate + 2-hydroxy-3-oxopropanoate ⇌ 2-dehydro-3-deoxy-D-glucarate(2-)  (intracellular)
   Genes: Q7S_03000

10. D-glucarate hydro-lyase, EC 4.2.1.40
   H2O + 2-dehydro-3-deoxy-D-glucarate(2-) ⇌ D-glucarate  (intracellular)
   Genes: Q7S_18335

11. D-Glucarate hydro-lyase, EC 4.2.1.40
   H2O + 5-dehydro-4-deoxy-D-glucarate(2-) ⇌ D-glucarate  (intracellular)
   Genes: Q7S_18335

12. 5-Dehydro-4-deoxy-D-glucarate tartronate-semialdehyde-lyase, EC 4.1.2.20
   pyruvate + 2-hydroxy-3-oxopropanoate ⇌ 5-dehydro-4-deoxy-D-glucarate(2-)  (intracellular)
   Genes: Q7S_03000

13. galactarate hydro-lyase (5-dehydro-4-deoxy-D-glucarate-forming), EC 4.2.1.42
   H2O + 5-dehydro-4-deoxy-D-glucarate(2-) ⇌ D-galactarate  (intracellular)
   Genes: Q7S_02990

Genes: Q7S_12915, Q7S_01110, Q7S_13180, Q7S_05145, Q7S_00785, Q7S_00790, Q7S_00795, Q7S_01085, Q7S_01090, Q7S_01095, Q7S_05980, Q7S_05985, Q7S_05990, Q7S_24291, Q7S_01080, Q7S_01100, Q7S_01105, Q7S_03000, Q7S_18335, Q7S_02990